AGORA2 Bacteroides sp 9 1 42FAA: Reactions with no subsystem
Organism: Bacteroides sp 9 1 42FAA
10 reactions and 2 genes.

1. ATP synthase (four protons for one ATP), periplasmatic
   ADP [cytosol] + 4 H+ [periplasm] + phosphate [cytosol] -> ATP [cytosol] + H2O [cytosol] + 3 H+ [cytosol]

2. cytochrome oxidase bd (ubiquinol-8: 2 protons), periplasmatic
   2 H+ [cytosol] + 0.5 O2 [cytosol] + Ubiquinol-8 [cytosol] -> H2O [cytosol] + 2 H+ [periplasm] + Ubiquinone-8 [cytosol]

3. hydrogen:ferredoxin oxidoreductase, EC 1.12.7.2
   Reduced ferredoxin -> Oxidized ferredoxin + Hydrogen  (cytosol)

4. hydrogenase (ubiquinone-8: 2 protons), periplasmatic
   Hydrogen [cytosol] + 2 H+ [cytosol] + Ubiquinone-8 [cytosol] -> 2 H+ [periplasm] + Ubiquinol-8 [cytosol]

5. NADH dehydrogenase (ubiquinone-8 ), EC 1.6.5.3
   H+ + NADH + Ubiquinone-8 -> NAD+ + Ubiquinol-8  (cytosol)
   Genes: 457395.6.peg.1914 or 457395.6.peg.2270
   MetaNetX MNXR83430

6. NADH dehydrogenase (ubiquinone-8 & 3.5 protons), periplasmatic
   4.5 H+ [cytosol] + NADH [cytosol] + Ubiquinone-8 [cytosol] -> 3.5 H+ [periplasm] + NAD+ [cytosol] + Ubiquinol-8 [cytosol]

7. NADH dehydrogenase (demethylmenaquinone-8 & 0 protons), EC 1.6.5.3
   2-Demethylmenaquinone 8 + H+ + NADH -> 2-Demethylmenaquinol 8 + NAD+  (cytosol)
   Genes: 457395.6.peg.1914 or 457395.6.peg.2270
   MetaNetX MNXR26765

8. biomass536
   0.0078094 acyl carrier protein + 0.029088 Peptidoglycan polymer (n subunits) + 0.50006 L-alanine + 0.0078094 S-Adenosyl-L-methionine + 0.28827 L-arginine + 0.23468 L-asparagine + 0.23468 L-aspartate + 40.1701 ATP + 0.0078094 calcium(2+) + 0.0078094 Chloride + 0.0078094 CoA + 0.0078094 Co2+ + 0.029088 core oligosaccharide lipid A + 0.12988 CTP + 0.0078094 Cu2+ + 0.08898 L-cysteine + 0.011747 dATP + 0.011747 dCTP + 0.011747 dGTP + DNA replication + 0.02504 dTDP-L-rhamnose + 0.011747 dTTP + 0.0078094 FAD + 0.0078094 Fe2+ + 0.0078094 Fe3+ + 0.25601 L-glutamine + 0.25601 L-glutamate + 0.5958 Glycine + 0.2091 GTP + 34.7965 H2O + 0.092623 L-histidine + 0.28255 L-isoleucine + 0.0078094 potassium + 0.02504 KDO(2)-lipid IV(A) with laurate + 0.43866 L-leucine + 0.33355 L-lysine + 0.14934 L-methionine + 0.0078094 magnesium + 0.0078094 Mn2+ + 0.0078094 NAD+ + 0.0078094 NADP+ + 0.18056 L-phenylalanine + 0.21543 L-proline + Protein biosynthesis + 0.0078094 Pyridoxal 5-phosphate + 0.0078094 Riboflavin + RNA transcription + 0.2097 L-serine + 0.0078094 sulfate + 0.24665 L-threonine + 0.055157 L-tryptophan + 0.13425 L-tyrosine + 0.029088 Undecaprenyl diphosphate + 0.14027 UTP + 0.4116 L-valine + 0.0078094 Zinc -> 0.029088 Peptidoglycan polymer (n-1 subunits) + 40 ADP + 0.0078094 apoprotein + Produced biomass + 40 H+ + 39.9922 phosphate + 0.6024 Diphosphate  (cytosol)

9. cytochrome oxidase bd (menaquinol-8: 2 protons), periplasmatic
   2 H+ [cytosol] + Menaquinol 8 [cytosol] + 0.5 O2 [cytosol] -> H2O [cytosol] + 2 H+ [periplasm] + Menaquinone 8 [cytosol]

10. NADH dehydrogenase (menaquinone-8 & 0 protons), EC 1.6.5.3
   H+ + Menaquinone 8 + NADH -> Menaquinol 8 + NAD+  (cytosol)
   Genes: 457395.6.peg.1914 or 457395.6.peg.2270
   MetaNetX MNXR83428